AGORA2 Acinetobacter baumannii AB 909 05: Fructose and mannose metabolism
Organism: Acinetobacter baumannii AB 909 05
3 reactions and 4 genes.

1. D-Fructose 1-Phosphate D-Glyceraldehyde-3-Phosphate-Lyase, EC 4.1.2.13
   D-Fructose 1-phosphate <-> Dihydroxyacetone phosphate + D-Glyceraldehyde  (cytosol)
   Genes: B767_RS0111375
   Rhea 30854; KEGG R02568; MetaNetX MNXR99460

2. Phosphomannomutase, EC 5.4.2.8
   D-Mannose 1-phosphate <-> D-Mannose 6-phosphate  (cytosol)
   Genes: B767_RS0116645 or B767_RS0115755
   Rhea 11143; KEGG R01818; MetaNetX MNXR101729

3. Mannose-6-Phosphate Isomerase, EC 5.3.1.8
   D-Mannose 6-phosphate <-> D-Fructose 6-phosphate  (cytosol)
   Genes: B767_RS0113295
   KEGG R01819; MetaNetX MNXR101382